ecore (jotech/gapseq): acetate and ATP formation from acetyl-CoA I
Organism: an organism or community that the file does not name
3 reactions and 5 genes.
The model file names no subsystems; reactions are grouped by the subsystem or pathway that their identifiers have in BiGG, VMH, KEGG or MetaCyc, so a group may be only a fragment of its pathway.

- Phosphate + Acetyl-CoA <-> CoA + Acetylphosphate in the cytosol. acetyl-CoA:phosphate acetyltransferase (EC 2.3.1.8), encoded by sp_P0A9M8_PTA_ECOLI or sp_P77218_EUTD_ECOLI.
- ATP + Acetate <-> ADP + Acetylphosphate in the cytosol. ATP:acetate phosphotransferase (EC 2.7.2.15, 2.7.2.1), encoded by sp_P0A6A3_ACKA_ECOLI or sp_P11868_TDCD_ECOLI or sp_P33221_PURT_ECOLI.
- ATP + Propionate <-> ADP + Propionyl phosphate in the cytosol. ATP:propanoate phosphotransferase (EC 2.7.2.15, 2.7.2.1), encoded by sp_P0A6A3_ACKA_ECOLI or sp_P11868_TDCD_ECOLI or sp_P33221_PURT_ECOLI.